Cardiolipin Biosynthesis CL(13:0/16:0/17:0/20:0) (SMP0269395)

Organism: Mus musculus
Category: Metabolite Pathway / Metabolic

Description:
Cardiolipin (CL) is an important component of the inner mitochondrial membrane where it constitutes about 20% of the total lipid composition. It is essential for the optimal function of numerous enzymes that are involved in mitochondrial energy metabolism (Wikipedia). Cardiolipin biosynthesis occurs mainly in the mitochondria, but there also exists an alternative synthesis route for CDP-diacylglycerol that takes place in the endoplasmic reticulum. This second route may supplement this pathway. All membrane-localized enzymes are coloured dark green in the image. First, dihydroxyacetone phosphate (or glycerone phosphate) from glycolysis is used by the cytosolic enzyme glycerol-3-phosphate dehydrogenase [NAD(+)] to synthesize sn-glycerol 3-phosphate. Second, the mitochondrial outer membrane enzyme glycerol-3-phosphate acyltransferase esterifies an acyl-group to the sn-1 position of sn-glycerol 3-phosphate to form 1-acyl-sn-glycerol 3-phosphate (lysophosphatidic acid or LPA). Third, the enzyme 1-acyl-sn-glycerol-3-phosphate acyltransferase converts LPA into phosphatidic acid (PA or 1,2-diacyl-sn-glycerol 3-phosphate) by esterifying an acyl-group to the sn-2 position of the glycerol backbone. PA is then transferred to the inner mitochondrial membrane to continue cardiolipin synthesis. Fourth, magnesium-dependent phosphatidate cytidylyltransferase catalyzes the conversion of PA into CDP-diacylglycerol. Fifth, CDP-diacylglycerol--glycerol-3-phosphate 3-phosphatidyltransferase synthesizes phosphatidylglycerophosphate (PGP). Sixth, phosphatidylglycerophosphatase and protein-tyrosine phosphatase dephosphorylates PGP to form phosphatidylglycerol (PG). Last, cardiolipin synthase catalyzes the synthesis of cardiolipin by transferring a phosphatidyl group from a second CDP-diacylglycerol to PG. It requires a divalent metal cation cofactor.

References:
PMID 3027100, PMID 3755721, PMID 3015943, PMID 1721057, PMID 16682971, PMID 16141072